Path2Models BMID000000142538: Butanoate metabolism
Organism: Oligotropha carboxidovorans (strain OM4)
22 reactions and 35 genes.
The model assigns no subsystems; reactions are grouped by the KEGG pathway of their KEGG reaction, so a group may be only a fragment of its pathway. Arrows are two-way because the pipeline did not curate directions.

reaction | equation | compartment | EC | gene rule | PMID
MNXR54960_i: Butanoyl-CoA:oxygen 2-oxidoreductase | H(+) + crotonoyl-CoA(4-) + FADH2 <=> H(+) + butanoyl-CoA + FAD | intracellular | 1.3.3.6, 1.3.8.1, 1.3.8.7, 1.3.99.-, 1.3.99.2, 1.3.99.3 | OCA4_c27460 | -
MNXR410_i: Butanoyl-CoA:(acceptor) 2,3-oxidoreductase | H(+) + NADH(2-) + crotonoyl-CoA(4-) <=> butanoyl-CoA + NAD(+) | intracellular | 1.3.1.44, 1.3.8.1, 1.3.99.2 | OCA4_c27460 | -
MNXR2899_i: (S)-3-Hydroxybutanoyl-CoA:NAD+ oxidoreductase | H(+) + NADH(2-) + acetoacetyl-CoA(4-) <=> (S)-3-hydroxybutanoyl-CoA(4-) + NAD(+) | intracellular | 1.1.1.157, 1.1.1.211, 1.1.1.35 | OCA4_c27440 or OCA4_c31440 | -
MNXR1863_i: (S)-3-Hydroxybutanoyl-CoA hydro-lyase | H2O + crotonoyl-CoA(4-) <=> (S)-3-hydroxybutanoyl-CoA(4-) | intracellular | 4.2.1.-, 4.2.1.116, 4.2.1.17, 4.2.1.55 | OCA4_c27440 or OCA4_c19590 | -
MNXR6494_i: (S)-3-Hydroxybutanoyl-CoA 3-epimerase | (R)-3-hydroxybutanoyl-CoA(4-) <=> (S)-3-hydroxybutanoyl-CoA(4-) | intracellular | 5.1.2.3 | OCA4_c27440 | -
MNXR5688_i: (S)-3-Hydroxybutanoyl-CoA:NADP+ oxidoreductase | H(+) + acetoacetyl-CoA(4-) + NADPH <=> (S)-3-hydroxybutanoyl-CoA(4-) + NADP(+) | intracellular | 1.1.1.157, 1.1.1.35 | OCA4_c31440 or OCA4_c27440 | -
MNXR4910_i: Succinate-semialdehyde:NADP+ oxidoreductase | 2 H(+) + succinate(2-) + NADPH <=> 4-oxobutanoate + H2O + NADP(+) | intracellular | 1.2.1.16, 1.2.1.79 | OCA4_c10270 | -
MNXR11014_i: (R)-3-Hydroxybutanoyl-CoA:NADP+ oxidoreductase | H(+) + acetoacetyl-CoA(4-) + NADPH <=> (R)-3-hydroxybutanoyl-CoA(4-) + NADP(+) | intracellular | 1.1.1.36 | OCA4_c04030 or OCA4_c30350 | -
MNXR154_i: (3R)-3-Hydroxybutanoyl-CoA hydro-lyase | H2O + crotonoyl-CoA(4-) <=> (R)-3-hydroxybutanoyl-CoA(4-) | intracellular | 1.1.1.36, 4.2.1.55 | OCA4_c19590 | -
MNXR36007_i: R04254 | CoA + poly(3-hydroxybutyrate) <=> (R)-3-hydroxybutanoyl-CoA(4-) | intracellular | 2.3.1.- | OCA4_c20120 or OCA4_c30370 | -
MNXR4909_i: Succinate-semialdehyde:NAD+ oxidoreductase | 2 H(+) + NADH(2-) + succinate(2-) <=> 4-oxobutanoate + H2O + NAD(+) | intracellular | 1.2.1.16, 1.2.1.24 | OCA4_c10270 | -
MNXR943_i: (R)-3-Hydroxybutanoate:NAD+ oxidoreductase | (R)-3-hydroxybutanoate + NAD(+) <=> H(+) + NADH(2-) + acetoacetate | intracellular | 1.1.1.30 | OCA4_c07390 | -
MNXR3946_i: succinyl-CoA:acetoacetate CoA-transferase | acetoacetate + succinyl-CoA(5-) <=> acetoacetyl-CoA(4-) + succinate(2-) | intracellular | 2.8.3.5 | OCA4_c28480 or OCA4_c28490 | -
MNXR341_i: Acetyl-CoA:acetyl-CoA C-acetyltransferase | CoA + acetoacetyl-CoA(4-) <=> 2 acetyl-CoA(4-) | intracellular | 2.3.1.16, 2.3.1.9 | OCA4_c04020 or OCA4_c06890 or OCA4_c27450 or OCA4_c29240 | -
MNXR59581_i: (E)-Glutaconate CoA-transferase | H(+) + 2-hydroxyglutarate(2-) + acetyl-CoA(4-) <=> acetate + 2-Hydroxyglutaryl-CoA | intracellular | 2.8.3.12 | OCA4_c07620 or OCA4_c07630 or OCA4_c12980 or OCA4_c12990 | -
MNXR4175_i: Acetyl-CoA:formate C-acetyltransferase | CoA + pyruvate <=> acetyl-CoA(4-) + formate | intracellular | 1.97.1.4, 2.3.1.54 | OCA4_c10070 or OCA4_c17470 or OCA4_c17480 or OCA4_c17490 or OCA4_c17520 or OCA4_c33070 | -
MNXR56605_i: pyruvate:ferredoxin 2-oxidoreductase (CoA-acetylating) | H(+) + CO(2) + reduced ferredoxin + acetyl-CoA(4-) <=> CoA + oxidized ferredoxin + pyruvate | intracellular | 1.2.7.-, 1.2.7.1 | OCA4_c10070 or OCA4_c17470 or OCA4_c17480 or OCA4_c17490 or OCA4_c17520 or OCA4_c33070 | -
MNXR392_i: pyruvate:pyruvate acetaldehydetransferase (decarboxylating) | H(+) + 2 pyruvate <=> CO(2) + 2-acetyllactate | intracellular | 2.2.1.6, 4.1.3.18 | OCA4_c26820 or OCA4_c26830 | -
MNXR3382_i: (R)-Malate:NAD+ oxidoreductase (decarboxylating) | (R)-malate(2-) + NAD(+) <=> NADH(2-) + CO(2) + pyruvate | intracellular | 1.1.1.83 | OCA4_c01530 or OCA4_c20990 | -
MNXR35686_i: Succinate:ubiquinone oxidoreductase | succinate(2-) + Ubiquinone <=> Ubiquinol + fumarate(2-) | intracellular | 1.3.5.1 | OCA4_c02300 or OCA4_c02310 or OCA4_c02320 or OCA4_c02330 | -
MNXR6253_i: Vinylacetyl-CoA delta3-delta2-isomerase | crotonoyl-CoA(4-) <=> vinylacetyl-CoA(4-) | intracellular | 5.3.3.3 | OCA4_c17860 | -
MNXR9004_i: 4-hydroxybutanoyl-CoA hydro-lyase | H2O + vinylacetyl-CoA(4-) <=> 4-hydroxybutyryl-CoA(4-) | intracellular | 4.2.1.120 | OCA4_c17860 | -